Lipopolysaccharide biosynthesis in Bradyrhizobium japonicum USDA 124
Subsystem of AGORA2 Bradyrhizobium japonicum USDA 124, a genome-scale metabolic model of Bradyrhizobium japonicum USDA 124, version 2.01. It holds 30 reactions and 10 genes.

reaction | equation | compartment | EC | gene rule | PMID
3-deoxy-D-manno-octulosonic-acid 8-phosphate synthease, reversible | D-Arabinose 5-phosphate + H2O + Phosphoenolpyruvate <=> 3-Deoxy-D-manno-octulosonate 8-phosphate + phosphate | cytosol | 2.5.1.55 | B370_RS0107555 | -
3-Deoxy-D-manno-octulosonate synthase | D-Arabinose + Pyruvate => 3-Deoxy-D-manno-2-octulosonate | cytosol | 4.1.2.23 | - | -
3-deoxy-manno-octulosonate cytidylyltransferase | CTP + 3-Deoxy-D-manno-2-octulosonate => CMP-3-deoxy-D-manno-octulosonate + Diphosphate | cytosol | 2.7.7.38 | B370_RS0129940 | -
3-deoxy-D-manno-octulosonic acid transferase | CMP-3-deoxy-D-manno-octulosonate + KDO-lipid IV(A) <=> CMP + H+ + KDO(2)-lipid IV(A) | cytosol | 2.4.99.13 | - | -
Endotoxin Synthesis (lauroyl transferase) | Dodecanoyl-ACP (n-C12:0ACP) + KDO(2)-lipid IV(A) => acyl carrier protein + KDO(2)-lipid IV(A) with laurate | cytosol | 2.3.1.- | B370_RS0124465 | -
Endotoxin Synthesis (myristoyl transferase) | KDO(2)-lipid IV(A) with laurate + Myristoyl-ACP (n-C14:0ACP) => acyl carrier protein + KDO(2)-lipid (A) | cytosol | 2.3.1.- | - | -
heptosyltransferase I (LPS core synthesis) | ADP-L-glycero-D-manno-heptose + KDO(2)-lipid (A) => ADP + H+ + heptosyl-kdo2-lipidA | cytosol | 2.4.1.- | - | -
heptosyltransferase II (LPS core synthesis) | ADP-L-glycero-D-manno-heptose + heptosyl-kdo2-lipidA => ADP + H+ + heptosyl-heptosyl-kdo2-lipidA | cytosol | 2.4.1.- | B370_RS0110925 | -
LPS heptose kinase I (LPS core synthesis) | ATP + heptosyl-heptosyl-kdo2-lipidA => ADP + H+ + phospho-heptosyl-heptosyl-kdo2-lipidA | cytosol | 2.7.1.166 | - | -
heptosyltransferase III (LPS core synthesis) | ADP-L-glycero-D-manno-heptose + phospho-heptosyl-heptosyl-kdo2-lipidA => ADP + H+ + heptosyl-phospho-heptosyl-heptosyl-kdo2-lipidA | cytosol | 2.4.1.- | - | -
LPS heptose kinase II (LPS core synthesis) | ATP + heptosyl-phospho-heptosyl-heptosyl-kdo2-lipidA => ADP + H+ + phospho-heptosyl-phospho-heptosyl-heptosyl-kdo2-lipidA | cytosol | 2.7.1.167 | - | -
3-deoxy-D-manno-octulosonic acid transferase III (LPS core biosynthesis) | CMP-3-deoxy-D-manno-octulosonate + phospho-heptosyl-phospho-heptosyl-heptosyl-kdo2-lipidA => CMP + H+ + kdo-phospho-heptosyl-phospho-heptosyl-heptosyl-kdo2-lipidA | cytosol | 2.4.99.12 | - | -
rhamnosyltransferase I (LPS core biosynthesis) | dTDP-L-rhamnose + kdo-phospho-heptosyl-phospho-heptosyl-heptosyl-kdo2-lipidA => dTDP + H+ + inner core oligosaccharide lipid A (E coli) | cytosol | 2.4.1.- | - | -
glucosyltransferase I (LPS core synthesis) | inner core oligosaccharide lipid A (E coli) + UDPglucose => glucosyl-inner core oligosaccharide lipid A + H+ + UDP | cytosol | 2.4.1.- | - | -
galactosyltransferase I (LPS core synthesis) | glucosyl-inner core oligosaccharide lipid A + UDPglucose => galactosyl-glucosyl-inner core oligosaccharide lipid A + H+ + UDP | cytosol | 2.4.1.- | - | -
glucosyltransferase II (LPS core synthesis) | galactosyl-glucosyl-inner core oligosaccharide lipid A + UDPglucose => glucosyl-galactosyl-glucosyl-inner core oligosaccharide lipid A + H+ + UDP | cytosol | 2.4.1.- | - | -
glucosyltransferase III (LPS core synthesis) | glucosyl-galactosyl-glucosyl-inner core oligosaccharide lipid A + UDPglucose => glucosyl-glucosyl-galactosyl-glucosyl-inner core oligosaccharide lipid A + H+ + UDP | cytosol | 2.4.1.- | - | -
heptosyltransferase IV (LPS core synthesis) | ADP-L-glycero-D-manno-heptose + glucosyl-glucosyl-galactosyl-glucosyl-inner core oligosaccharide lipid A => ADP + core oligosaccharide lipid A + H+ | cytosol | 2.4.1.56 | - | -
3-deoxy-D-manno-octulosonic acid transferase | CMP-3-deoxy-D-manno-octulosonate + 2,3,23-Tetrakis(beta-hydroxymyristoyl)-D-glucosaminyl-1,6-beta-D-glucosamine 1,4-bisphosphate => CMP + H+ + KDO-lipid IV(A) | cytosol | 2.4.99.12 | - | -
sedoheptulose 7-phosphate isomerase (reversible) | Sedoheptulose 7-phosphate <=> D-Glycero-D-manno-heptose 7-phosphate | cytosol | 5.3.1.- | - | -
D-glycero-D-manno-heptose 7-phosphate kinase | ATP + D-Glycero-D-manno-heptose 7-phosphate => ADP + D-Glycero-D-manno-heptose 1,7-bisphosphate + H+ | cytosol | 2.7.1.167, 2.7.7.70 | - | -
D-glycero-D-manno-heptose 1,7-bisphosphate phosphatase | D-Glycero-D-manno-heptose 1,7-bisphosphate + H2O => D-Glycero-D-manno-heptose 1-phosphate + phosphate | cytosol | 3.1.3.82, 3.1.3.83 | B370_RS0112470 | -
D-glycero-D-manno-hepose 1-phosphate adenyltransferase | ATP + D-Glycero-D-manno-heptose 1-phosphate + H+ => ADP-D-glycero-D-manno-heptose + Diphosphate | cytosol | 2.7.1.167, 2.7.7.70 | - | -
ADP-D-glycero-D-manno-heptose epimerase | ADP-D-glycero-D-manno-heptose => ADP-L-glycero-D-manno-heptose | cytosol | 5.1.3.20 | B370_RS0110920 | -
dTDP-4-dehydrorhamnose reductase, reversible | dTDP-4-dehydro-6-deoxy-L-mannose(2-) + H+ + NADPH <=> dTDP-L-rhamnose + NADP+ | cytosol | 1.1.1.133 | - | -
UDP-3-O-acetylglucosamine deacetylase | H2O + UDP-3-O-(3-hydroxytetradecanoyl)-N-acetylglucosamine => Acetate + UDP-3-O-(3-hydroxytetradecanoyl)-D-glucosamine | cytosol | 3.5.1.108 | B370_RS0100925 | -
UDP-3-O-(3-hydroxymyristoyl)glucosamine acyltransferase | (R)-3-Hydroxytetradecanoyl-[acyl-carrier protein] + UDP-3-O-(3-hydroxytetradecanoyl)-D-glucosamine => acyl carrier protein + H+ + UDP-2,3-bis(3-hydroxytetradecanoyl)glucosamine | cytosol | 2.3.1.191 | B370_RS0107815 | -
Lipid A disaccaride synthase | 2,3-Bis(3-hydroxytetradecanoyl)-beta-D-glucosaminyl 1-phosphate + UDP-2,3-bis(3-hydroxytetradecanoyl)glucosamine => H+ + Lipid A Disaccharide + UDP | cytosol | 2.4.1.182 | B370_RS0107790 | -
Tetraacyldisaccharide 4kinase | ATP + Lipid A Disaccharide => ADP + H+ + 2,3,23-Tetrakis(beta-hydroxymyristoyl)-D-glucosaminyl-1,6-beta-D-glucosamine 1,4-bisphosphate | cytosol | 2.7.1.130 | B370_RS0140895 | -
UDP-sugar hydrolase | H2O + UDP-2,3-bis(3-hydroxytetradecanoyl)glucosamine => 2 H+ + 2,3-Bis(3-hydroxytetradecanoyl)-beta-D-glucosaminyl 1-phosphate + UMP | cytosol | 3.6.1.45 | - | -